A KEGG organism pathway
Organism: Novosphingobium sp. THN1 (Prokaryotes > Bacteria > Alphaproteobacteria > Novosphingobium)
Genes are placed on KEGG's reference pathway by orthology. The organism may not use every step.
Only part of this genome's gene assignments is listed here. (part 1 of 2)

Reaction sequence 1:
(1) D-Fructose 6-phosphate + D-Glyceraldehyde 3-phosphate <=> D-Erythrose 4-phosphate + D-Xylulose 5-phosphate (R01067, EC 2.2.1.1). Catalysed by transketolase: tkt (C7W88_13155).
(2) D-Erythrose 4-phosphate + D-Fructose 6-phosphate <=> Sedoheptulose 7-phosphate + D-Glyceraldehyde 3-phosphate. Sedoheptulose 7-phosphate + D-Glyceraldehyde 3-phosphate <=> D-Erythrose 4-phosphate + D-Fructose 6-phosphate (R08575, EC 2.2.1.2). Catalysed by transaldolase: fsa (C7W88_14970).
(3) Sedoheptulose 7-phosphate + D-Glyceraldehyde 3-phosphate <=> D-Ribose 5-phosphate + D-Xylulose 5-phosphate (R01641, EC 2.2.1.1). Catalysed by transketolase: tkt.
(4) D-Xylulose 5-phosphate <=> D-Ribulose 5-phosphate. D-Ribulose 5-phosphate <=> D-Xylulose 5-phosphate (R01529, EC 5.1.3.1). Catalysed by ribulose-phosphate 3-epimerase: C7W88_05605.
(5) D-Ribulose 5-phosphate <=> D-Ribose 5-phosphate. D-Ribose 5-phosphate <=> D-Ribulose 5-phosphate (R01056, EC 5.3.1.6). Catalysed by ribose 5-phosphate isomerase B: rpiB (C7W88_14165).

Reaction sequence 2:
(1) beta-D-Glucose 6-phosphate <=> D-Glucono-1,5-lactone 6-phosphate. beta-D-Glucose 6-phosphate + NADP+ <=> D-Glucono-1,5-lactone 6-phosphate + NADPH + H+ (R02736, EC 1.1.1.363, 1.1.1.49). Catalysed by glucose-6-phosphate 1-dehydrogenase: zwf (C7W88_12340).
(2) D-Glucono-1,5-lactone 6-phosphate <=> 6-Phospho-D-gluconate. D-Glucono-1,5-lactone 6-phosphate + H2O <=> 6-Phospho-D-gluconate (R02035, EC 3.1.1.31). Catalysed by 6-phosphogluconolactonase: C7W88_12345.
(3) 6-Phospho-D-gluconate <=> 2-Dehydro-3-deoxy-6-phospho-D-gluconate. 6-Phospho-D-gluconate <=> 2-Dehydro-3-deoxy-6-phospho-D-gluconate + H2O (R02036, EC 4.2.1.12). Catalysed by phosphogluconate dehydratase: C7W88_12350.
(4) 2-Dehydro-3-deoxy-6-phospho-D-gluconate <=> D-Glyceraldehyde 3-phosphate + Pyruvate (R05605, EC 4.1.2.14). Catalysed by 2-dehydro-3-deoxyphosphogluconate aldolase / (4S)-4-hydroxy-2-oxoglutarate aldolase: C7W88_15220.

Reaction sequence 3 (genes listed for only part of it):
(1) Nitrate <=> Nitrite. Reaction R00791 or R00794 or R00796 or R00798.
(2) Nitrite <=> Ammonia. Ammonia + 3 NAD+ + 2 H2O <=> Nitrite + 3 NADH + 3 H+ (R00787, EC 1.7.1.4). Catalysed by nitrite reductase [NAD(P)H] small subunit: nirD (C7W88_17795); nitrite reductase [NAD(P)H] large subunit: C7W88_17800. Alternatively: Ammonia + 3 NADP+ + 2 H2O <=> Nitrite + 3 NADPH + 3 H+ (R00789, EC 1.7.1.4). Catalysed by nitrite reductase [NAD(P)H] small subunit: nirD; nitrite reductase [NAD(P)H] large subunit: C7W88_17800.

Reaction sequence 4:
(1) Phosphoenolpyruvate + CO2 <=> Oxaloacetate. Orthophosphate + Oxaloacetate <=> H2O + Phosphoenolpyruvate + CO2 (R00345, EC 4.1.1.31). Catalysed by phosphoenolpyruvate carboxylase: C7W88_15215.
(2) Oxaloacetate <=> (S)-Malate. (S)-Malate + NAD+ <=> Oxaloacetate + NADH + H+ (R00342, EC 1.1.1.37). Catalysed by malate dehydrogenase: mdh (C7W88_10075).

Reaction sequence 5:
(1) (S)-Malate <=> Pyruvate + CO2. (S)-Malate + NADP+ <=> Pyruvate + CO2 + NADPH + H+ (R00216, EC 1.1.1.40). Catalysed by malate dehydrogenase (oxaloacetate-decarboxylating)(NADP+): C7W88_04255.
(2) Pyruvate <=> Phosphoenolpyruvate. ATP + Pyruvate + Orthophosphate <=> AMP + Phosphoenolpyruvate + Diphosphate (R00206, EC 2.7.9.1). Catalysed by pyruvate, orthophosphate dikinase: C7W88_13905.

Reaction sequence 6 (genes listed for only part of it):
(1) CO2 + D-Ribulose 1,5-bisphosphate <=> 3-Phospho-D-glycerate. Reaction R00024.
(2) 3-Phospho-D-glycerate <=> 3-Phospho-D-glyceroyl phosphate. ATP + 3-Phospho-D-glycerate <=> ADP + 3-Phospho-D-glyceroyl phosphate (R01512, EC 2.7.2.3). Catalysed by phosphoglycerate kinase: pgk (C7W88_13170).
(3) 3-Phospho-D-glyceroyl phosphate <=> D-Glyceraldehyde 3-phosphate. D-Glyceraldehyde 3-phosphate + Orthophosphate + NAD+ <=> 3-Phospho-D-glyceroyl phosphate + NADH + H+ (R01061, EC 1.2.1.12). Catalysed by glyceraldehyde 3-phosphate dehydrogenase (phosphorylating): gap (C7W88_13160).
(4) D-Glyceraldehyde 3-phosphate <=> Glycerone phosphate. Reaction R01015.
(5) D-Glyceraldehyde 3-phosphate + Glycerone phosphate <=> D-Fructose 1,6-bisphosphate. D-Fructose 1,6-bisphosphate <=> Glycerone phosphate + D-Glyceraldehyde 3-phosphate (R01068, EC 4.1.2.13). Catalysed by fructose-bisphosphate aldolase, class I: C7W88_13175.
(6) D-Fructose 1,6-bisphosphate <=> D-Fructose 6-phosphate. D-Fructose 1,6-bisphosphate + H2O <=> D-Fructose 6-phosphate + Orthophosphate (R00762, EC 3.1.3.11). Catalysed by fructose-1,6-bisphosphatase II / sedoheptulose-1,7-bisphosphatase: glpX (C7W88_06035).
(7) D-Fructose 6-phosphate + D-Glyceraldehyde 3-phosphate <=> D-Erythrose 4-phosphate + D-Xylulose 5-phosphate. Reaction R01067 (tkt), as in step 1 of reaction sequence 1.
(8) D-Erythrose 4-phosphate + Glycerone phosphate <=> Sedoheptulose 1,7-bisphosphate. Sedoheptulose 1,7-bisphosphate <=> Glycerone phosphate + D-Erythrose 4-phosphate (R01829, EC 4.1.2.13). Catalysed by fructose-bisphosphate aldolase, class I: C7W88_13175.
(9) From the product of step 7: D-Erythrose 4-phosphate + D-Fructose 6-phosphate <=> Sedoheptulose 7-phosphate + D-Glyceraldehyde 3-phosphate. Reaction R08575 (fsa), as in step 2 of reaction sequence 1.
(10) From the product of step 8: Sedoheptulose 1,7-bisphosphate <=> Sedoheptulose 7-phosphate. Sedoheptulose 1,7-bisphosphate + H2O <=> Sedoheptulose 7-phosphate + Orthophosphate (R01845, EC 3.1.3.11, 3.1.3.37). Catalysed by fructose-1,6-bisphosphatase II / sedoheptulose-1,7-bisphosphatase: glpX.
(11) Sedoheptulose 7-phosphate + D-Glyceraldehyde 3-phosphate <=> D-Ribose 5-phosphate + D-Xylulose 5-phosphate. Reaction R01641 (tkt), as in step 3 of reaction sequence 1.
(12) D-Ribose 5-phosphate <=> D-Ribulose 5-phosphate. Reaction R01056 (rpiB), as in step 5 of reaction sequence 1.
(13) From the product of step 11: D-Xylulose 5-phosphate <=> D-Ribulose 5-phosphate. Reaction R01529 (C7W88_05605), as in step 4 of reaction sequence 1.
(14) D-Ribulose 5-phosphate <=> D-Ribulose 1,5-bisphosphate. Reaction R01523.

Reaction sequence 7 (genes listed for only part of it):
(1) beta-D-Glucose 6-phosphate <=> D-Glucono-1,5-lactone 6-phosphate. Reaction R02736 (zwf), as in step 1 of reaction sequence 2. Alternatively: beta-D-Glucose 6-phosphate + NAD+ <=> D-Glucono-1,5-lactone 6-phosphate + NADH + H+ (R10907, EC 1.1.1.363). Catalysed by glucose-6-phosphate 1-dehydrogenase: zwf.
(2) D-Glucono-1,5-lactone 6-phosphate <=> 6-Phospho-D-gluconate. Reaction R02035 (C7W88_12345), as in step 2 of reaction sequence 2.
(3) 6-Phospho-D-gluconate <=> D-Ribulose 5-phosphate. Reaction R01528 or R10221.
(4) D-Ribulose 5-phosphate <=> D-Xylulose 5-phosphate. Reaction R01529 (C7W88_05605), as in step 4 of reaction sequence 1.
(5) From the product of step 3: D-Ribulose 5-phosphate <=> D-Ribose 5-phosphate. Reaction R01056 (rpiB), as in step 5 of reaction sequence 1.
(6) D-Ribose 5-phosphate + D-Xylulose 5-phosphate <=> Sedoheptulose 7-phosphate + D-Glyceraldehyde 3-phosphate. Reaction R01641 (tkt), as in step 3 of reaction sequence 1.
(7) Sedoheptulose 7-phosphate + D-Glyceraldehyde 3-phosphate <=> D-Erythrose 4-phosphate + D-Fructose 6-phosphate. Reaction R08575 (fsa), as in step 2 of reaction sequence 1.
(8) D-Erythrose 4-phosphate + D-Xylulose 5-phosphate <=> D-Fructose 6-phosphate + D-Glyceraldehyde 3-phosphate. Reaction R01067 (tkt), as in step 1 of reaction sequence 1.
(9) D-Fructose 6-phosphate <=> alpha-D-Glucose 6-phosphate. alpha-D-Glucose 6-phosphate <=> D-Fructose 6-phosphate (R13199, EC 5.3.1.9). Catalysed by glucose-6-phosphate isomerase: C7W88_11845.
(10) alpha-D-Glucose 6-phosphate <=> beta-D-Glucose 6-phosphate (R02739, EC 5.3.1.9). Catalysed by glucose-6-phosphate isomerase: C7W88_11845.

Reaction sequence 8 (genes listed for only part of it):
(1) Acetyl-CoA <=> Pyruvate. 2 Reduced ferredoxin + Acetyl-CoA + CO2 + 2 H+ <=> 2 Oxidized ferredoxin + Pyruvate + CoA (R01196, EC 1.2.7.11). Catalysed by 2-oxoglutarate/2-oxoacid ferredoxin oxidoreductase subunit beta: C7W88_11605.
(2) Pyruvate <=> Phosphoenolpyruvate. Reaction R00206 (C7W88_13905), as in step 2 of reaction sequence 5.
(3) Phosphoenolpyruvate <=> Oxaloacetate. Reaction R00345 (C7W88_15215), as in step 1 of reaction sequence 4.
(4) Oxaloacetate <=> (S)-Malate. Reaction R00342 (mdh), as in step 2 of reaction sequence 4.
(5) (S)-Malate <=> Fumarate. (S)-Malate <=> Fumarate + H2O (R01082, EC 4.2.1.2). Catalysed by fumarate hydratase, class I: C7W88_05160; fumarate hydratase, class II: fumC (C7W88_11245).
(6) Fumarate <=> Succinate. Quinone + Succinate <=> Hydroquinone + Fumarate (R02164, EC 1.3.5.1). Catalysed by succinate dehydrogenase flavoprotein subunit: C7W88_11545; succinate dehydrogenase iron-sulfur subunit: C7W88_14595; succinate dehydrogenase cytochrome b subunit: sdhC (C7W88_11535); succinate dehydrogenase membrane anchor subunit: sdhD (C7W88_11540).
(7) Succinate <=> Succinyl-CoA. ATP + Succinate + CoA <=> ADP + Orthophosphate + Succinyl-CoA (R00405, EC 6.2.1.5). Catalysed by succinyl-CoA synthetase alpha subunit: C7W88_10070, C7W88_15675; succinyl-CoA synthetase beta subunit: C7W88_03865, C7W88_15670.
(8) Succinyl-CoA <=> 2-Oxoglutarate. 2 Reduced ferredoxin + Succinyl-CoA + CO2 + 2 H+ <=> 2 Oxidized ferredoxin + 2-Oxoglutarate + CoA (R01197, EC 1.2.7.11, 1.2.7.3). Catalysed by 2-oxoglutarate/2-oxoacid ferredoxin oxidoreductase subunit beta: C7W88_11605.
(9) 2-Oxoglutarate <=> Isocitrate. Isocitrate + NADP+ <=> 2-Oxoglutarate + CO2 + NADPH + H+ (R00267, EC 1.1.1.42). Catalysed by isocitrate dehydrogenase: C7W88_09005.
(10) Isocitrate <=> cis-Aconitate. Reaction R01900.
(11) cis-Aconitate <=> Citrate. Reaction R01325.
(12) Citrate <=> (3S)-Citryl-CoA. Reaction R01322.
(13) (3S)-Citryl-CoA <=> Oxaloacetate + Acetyl-CoA. Reaction R00354.

Reaction sequence 9 (genes listed for only part of it):
(1) Catechol <=> 2-Hydroxymuconate semialdehyde. Reaction R00816.
(2) 2-Hydroxymuconate semialdehyde <=> 2-Hydroxymuconate. 2-Hydroxymuconate semialdehyde + NAD+ + H2O <=> 2-Hydroxymuconate + NADH + H+ (R02762, EC 1.2.1.85). Catalysed by aminomuconate-semialdehyde/2-hydroxymuconate-6-semialdehyde dehydrogenase: C7W88_16330.
(3) 2-Hydroxymuconate <=> gamma-Oxalocrotonate (R03966, EC 5.3.2.6). Catalysed by 4-oxalocrotonate tautomerase: C7W88_09365.
(4) gamma-Oxalocrotonate <=> 2-Hydroxy-2,4-pentadienoate. Reaction R02602.
(5) 2-Hydroxy-2,4-pentadienoate <=> 4-Hydroxy-2-oxopentanoate. 2-Hydroxy-2,4-pentadienoate + H2O <=> 4-Hydroxy-2-oxopentanoate (R02601, EC 4.2.1.80). Catalysed by 2-keto-4-pentenoate hydratase: C7W88_18340; 2-oxopent-4-enoate/cis-2-oxohex-4-enoate hydratase: C7W88_20925.
(6) 4-Hydroxy-2-oxopentanoate <=> Pyruvate + Acetaldehyde. Acetaldehyde + Pyruvate <=> 4-Hydroxy-2-oxopentanoate (R00750, EC 4.1.3.39). Catalysed by 4-hydroxy 2-oxovalerate aldolase: dmpG (C7W88_20915).
(7) Acetaldehyde <=> Acetyl-CoA. Acetaldehyde + CoA + NAD+ <=> Acetyl-CoA + NADH + H+ (R00228, EC 1.2.1.10). Catalysed by acetaldehyde dehydrogenase: C7W88_20920.
(8) New starting compound: 4-Methylcatechol <=> 2-Hydroxy-5-methyl-cis,cis-muconic semialdehyde. Reaction R05295.
(9) 2-Hydroxy-5-methyl-cis,cis-muconic semialdehyde <=> 2-Hydroxy-5-methyl-cis,cis-muconate. 2-Hydroxy-5-methyl-cis,cis-muconic semialdehyde + NAD+ + H2O <=> 2-Hydroxy-5-methyl-cis,cis-muconate + NADH + H+ (R05353, EC 1.2.1.85). Catalysed by aminomuconate-semialdehyde/2-hydroxymuconate-6-semialdehyde dehydrogenase: C7W88_16330.
(10) 2-Hydroxy-5-methyl-cis,cis-muconate <=> 2-Oxo-5-methyl-cis-muconate (R05389, EC 5.3.2.6). Catalysed by 4-oxalocrotonate tautomerase: C7W88_09365.
(11) 2-Oxo-5-methyl-cis-muconate <=> 2-Hydroxy-cis-hex-2,4-dienoate. Reaction R05374.
(12) 2-Hydroxy-cis-hex-2,4-dienoate <=> 4-Hydroxy-2-oxohexanoic acid. 2-Hydroxy-cis-hex-2,4-dienoate + H2O <=> 4-Hydroxy-2-oxohexanoic acid (R05864, EC 4.2.1.132). Catalysed by 2-oxopent-4-enoate/cis-2-oxohex-4-enoate hydratase: C7W88_20925.
(13) 4-Hydroxy-2-oxohexanoic acid <=> Pyruvate + Propanal. Reaction R05298.
(14) Propanal <=> Propanoyl-CoA. Reaction R09097.

Reaction sequence 10 (genes listed for only part of it):
(1) Acetyl-CoA <=> Acetoacetyl-CoA. 2 Acetyl-CoA <=> CoA + Acetoacetyl-CoA (R00238, EC 2.3.1.9). Catalysed by acetyl-CoA C-acetyltransferase: C7W88_00765, C7W88_08270, C7W88_08565, C7W88_08760, C7W88_14510, C7W88_14725, C7W88_15375, C7W88_16035, C7W88_20790, C7W88_20830.
(2) Acetoacetyl-CoA <=> (R)-3-Hydroxybutanoyl-CoA. (R)-3-Hydroxybutanoyl-CoA + NADP+ <=> Acetoacetyl-CoA + NADPH + H+ (R01977, EC 1.1.1.36). Catalysed by acetoacetyl-CoA reductase: C7W88_22305.
(3) (R)-3-Hydroxybutanoyl-CoA <=> Crotonoyl-CoA. Reaction R03027.
(4) Crotonoyl-CoA <=> (2S)-Ethylmalonyl-CoA. Reaction R09291.
(5) (2S)-Ethylmalonyl-CoA <=> (2R)-Ethylmalonyl-CoA (R09979, EC 5.1.99.1). Catalysed by methylmalonyl-CoA/ethylmalonyl-CoA epimerase: mce (C7W88_08275).
(6) (2R)-Ethylmalonyl-CoA <=> (2S)-Methylsuccinyl-CoA. Reaction R09292.
(7) (2S)-Methylsuccinyl-CoA <=> 2-Methylfumaryl-CoA. (2S)-Methylsuccinyl-CoA + Electron-transferring flavoprotein <=> 2-Methylfumaryl-CoA + Reduced electron-transferring flavoprotein (R09293, EC 1.3.8.12). Catalysed by (2S)-methylsuccinyl-CoA dehydrogenase: C7W88_21090.
(8) 2-Methylfumaryl-CoA <=> L-erythro-3-Methylmalyl-CoA. Reaction R05076.
(9) L-erythro-3-Methylmalyl-CoA <=> Propanoyl-CoA + Glyoxylate. Reaction R00934.
(10) Glyoxylate <=> L-Malyl-CoA. Reaction R00473.
(11) L-Malyl-CoA <=> (S)-Malate. Reaction R10612.
(12) From the product of step 9: Propanoyl-CoA <=> (S)-Methylmalonyl-CoA. ATP + Propanoyl-CoA + HCO3- <=> ADP + Orthophosphate + (S)-Methylmalonyl-CoA (R01859, EC 6.4.1.3). Catalysed by propionyl-CoA carboxylase alpha subunit: C7W88_08290; propionyl-CoA carboxylase beta subunit: C7W88_08265.
(13) (S)-Methylmalonyl-CoA <=> (R)-Methylmalonyl-CoA. (R)-Methylmalonyl-CoA <=> (S)-Methylmalonyl-CoA (R02765, EC 5.1.99.1). Catalysed by methylmalonyl-CoA/ethylmalonyl-CoA epimerase: mce.
(14) (R)-Methylmalonyl-CoA <=> Succinyl-CoA (R00833, EC 5.4.99.2). Catalysed by methylmalonyl-CoA mutase: C7W88_08280.

Reaction sequence 11 (genes listed for only part of it):
(1) Phenylacetic acid <=> Phenylacetyl-CoA. Reaction R02539.
(2) Phenylacetyl-CoA <=> 2-(1,2-Epoxy-1,2-dihydrophenyl)acetyl-CoA. Phenylacetyl-CoA + Oxygen + NADPH + H+ <=> 2-(1,2-Epoxy-1,2-dihydrophenyl)acetyl-CoA + H2O + NADP+ (R09838, EC 1.14.13.149). Catalysed by ring-1,2-phenylacetyl-CoA epoxidase subunit PaaA: C7W88_15830; ring-1,2-phenylacetyl-CoA epoxidase subunit PaaD: paaJ (C7W88_15815).
(3) 2-(1,2-Epoxy-1,2-dihydrophenyl)acetyl-CoA <=> 2-Oxepin-2(3H)-ylideneacetyl-CoA (R09837, EC 5.3.3.18). Catalysed by 2-(1,2-epoxy-1,2-dihydrophenyl)acetyl-CoA isomerase: C7W88_15835, C7W88_15930.
(4) 2-Oxepin-2(3H)-ylideneacetyl-CoA <=> 3-Oxo-5,6-dehydrosuberyl-CoA semialdehyde. 2-Oxepin-2(3H)-ylideneacetyl-CoA + H2O <=> 3-Oxo-5,6-dehydrosuberyl-CoA semialdehyde (R09836, EC 3.3.2.12). Catalysed by oxepin-CoA hydrolase / 3-oxo-5,6-dehydrosuberyl-CoA semialdehyde dehydrogenase: C7W88_15840.
(5) 3-Oxo-5,6-dehydrosuberyl-CoA semialdehyde <=> 3-Oxo-5,6-dehydrosuberyl-CoA. 3-Oxo-5,6-dehydrosuberyl-CoA semialdehyde + NADP+ + H2O <=> 3-Oxo-5,6-dehydrosuberyl-CoA + NADPH + H+ (R09820, EC 1.2.1.91). Catalysed by oxepin-CoA hydrolase / 3-oxo-5,6-dehydrosuberyl-CoA semialdehyde dehydrogenase: C7W88_15840.
(6) 3-Oxo-5,6-dehydrosuberyl-CoA <=> 5-Carboxy-2-pentenoyl-CoA. 3-Oxo-5,6-dehydrosuberyl-CoA + CoA <=> 5-Carboxy-2-pentenoyl-CoA + Acetyl-CoA (R09839, EC 2.3.1.223). Catalysed by 2-(1,2-epoxy-1,2-dihydrophenyl)acetyl-CoA isomerase: C7W88_15835, C7W88_15930.
(7) 5-Carboxy-2-pentenoyl-CoA <=> (3S)-3-Hydroxyadipyl-CoA. 5-Carboxy-2-pentenoyl-CoA + H2O <=> (3S)-3-Hydroxyadipyl-CoA (R06942, EC 4.2.1.17). Catalysed by enoyl-CoA hydratase: C7W88_08530.
(8) (3S)-3-Hydroxyadipyl-CoA <=> 3-Oxoadipyl-CoA. (3S)-3-Hydroxyadipyl-CoA + NAD+ <=> 3-Oxoadipyl-CoA + NADH + H+ (R06941, EC 1.1.1.157). Catalysed by 3-hydroxybutyryl-CoA dehydrogenase: C7W88_06445.
(9) 3-Oxoadipyl-CoA <=> Succinyl-CoA. Reaction R00829.

Reaction sequence 12 (genes listed for only part of it):
(1) p-Xylene <=> 4-Methylbenzyl alcohol. Reaction R05288.
(2) 4-Methylbenzyl alcohol <=> p-Tolualdehyde. 4-Methylbenzyl alcohol + NAD+ <=> p-Tolualdehyde + NADH + H+ (R05282, EC 1.1.1.90). Catalysed by aryl-alcohol dehydrogenase: C7W88_16030, C7W88_19295.
(3) p-Tolualdehyde <=> Toluate. p-Tolualdehyde + NADP+ + H2O <=> Toluate + NADPH + H+ (R05289, EC 1.2.1.28). Catalysed by benzaldehyde dehydrogenase (NAD): C7W88_11055.
(4) New starting compound: o-Xylene <=> 2-Methylbenzyl alcohol. Reaction R05442.
(5) 2-Methylbenzyl alcohol <=> 2-Methylbenzaldehyde. 2-Methylbenzyl alcohol + NAD+ <=> 2-Methylbenzaldehyde + NADH + H+ (R05348, EC 1.1.1.90). Catalysed by aryl-alcohol dehydrogenase: C7W88_16030, C7W88_19295.
(6) 2-Methylbenzaldehyde <=> o-Toluate. 2-Methylbenzaldehyde + NADP+ + H2O <=> o-Toluate + NADPH + H+ (R05663, EC 1.2.1.28). Catalysed by benzaldehyde dehydrogenase (NAD): C7W88_11055.
(7) New starting compound: m-Xylene <=> 3-Methylbenzyl alcohol. Reaction R05443.
(8) 3-Methylbenzyl alcohol <=> 3-Methylbenzaldehyde. 3-Methylbenzyl alcohol + NAD+ <=> 3-Methylbenzaldehyde + NADH + H+ (R05347, EC 1.1.1.90). Catalysed by aryl-alcohol dehydrogenase: C7W88_16030, C7W88_19295.
(9) 3-Methylbenzaldehyde <=> m-Methylbenzoate. 3-Methylbenzaldehyde + NADP+ + H2O <=> m-Methylbenzoate + NADPH + H+ (R05664, EC 1.2.1.28). Catalysed by benzaldehyde dehydrogenase (NAD): C7W88_11055.

Reaction sequence 13 (genes listed for only part of it):
(1) trans-Cinnamate <=> cis-3-(3-Carboxyethenyl)-3,5-cyclohexadiene-1,2-diol. trans-Cinnamate + Oxygen + NADH + H+ <=> cis-3-(3-Carboxyethenyl)-3,5-cyclohexadiene-1,2-diol + NAD+ (R06783, EC 1.14.12.19). Catalysed by 3-phenylpropionate/trans-cinnamate dioxygenase ferredoxin reductase component: C7W88_05020.
(2) cis-3-(3-Carboxyethenyl)-3,5-cyclohexadiene-1,2-diol <=> trans-2,3-Dihydroxycinnamate. Reaction R06785.
(3) From the substrate of step 1: trans-Cinnamate => trans-3-Hydroxycinnamate. Reaction R06781.
(4) trans-3-Hydroxycinnamate <=> trans-2,3-Dihydroxycinnamate. trans-3-Hydroxycinnamate + Oxygen + NADH + H+ <=> trans-2,3-Dihydroxycinnamate + H2O + NAD+ (R06787, EC 1.14.13.127). Catalysed by 3-(3-hydroxy-phenyl)propionate hydroxylase: C7W88_19280.
(5) trans-2,3-Dihydroxycinnamate <=> 2-Hydroxy-6-ketononatrienedioate. Reaction R06788.
(6) 2-Hydroxy-6-ketononatrienedioate <=> 2-Hydroxy-2,4-pentadienoate. Reaction R06789.
(7) 2-Hydroxy-2,4-pentadienoate <=> 4-Hydroxy-2-oxopentanoate. Reaction R02601 (C7W88_18340, C7W88_20925), as in step 5 of reaction sequence 9.
(8) 4-Hydroxy-2-oxopentanoate <=> Acetaldehyde. Reaction R00750 (dmpG), as in step 6 of reaction sequence 9.
(9) Acetaldehyde <=> Acetyl-CoA. Reaction R00228 (C7W88_20920), as in step 7 of reaction sequence 9.

Reaction sequence 14:
(1) Sulfate <=> Adenylyl sulfate. ATP + Sulfate <=> Diphosphate + Adenylyl sulfate (R00529, EC 2.7.7.4). Catalysed by bifunctional enzyme CysN/CysC: C7W88_04025; sulfate adenylyltransferase subunit 2: C7W88_04020.
(2) Adenylyl sulfate <=> 3'-Phosphoadenylyl sulfate. ATP + Adenylyl sulfate <=> ADP + 3'-Phosphoadenylyl sulfate (R00509, EC 2.7.1.25). Catalysed by bifunctional enzyme CysN/CysC: C7W88_04025.
(3) 3'-Phosphoadenylyl sulfate <=> Sulfite. Thioredoxin + 3'-Phosphoadenylyl sulfate <=> Thioredoxin disulfide + Sulfite + Adenosine 3',5'-bisphosphate (R02021, EC 1.8.4.8). Catalysed by phosphoadenosine phosphosulfate reductase: C7W88_15185.
(4) Sulfite <=> Hydrogen sulfide. Hydrogen sulfide + 3 NADP+ + 3 H2O <=> Sulfite + 3 NADPH + 3 H+ (R00858, EC 1.8.1.2). Catalysed by sulfite reductase (NADPH) hemoprotein beta-component: C7W88_15175.

Reaction sequence 15 (genes listed for only part of it):
(1) D-Galacturonate <=> D-Tagaturonate (R01983, EC 5.3.1.12). Catalysed by glucuronate isomerase: C7W88_18400, C7W88_19600.
(2) D-Tagaturonate <=> D-Altronate. Reaction R02555.
(3) D-Altronate <=> 2-Dehydro-3-deoxy-D-gluconate. D-Altronate <=> 2-Dehydro-3-deoxy-D-gluconate + H2O (R01540, EC 4.2.1.7). Catalysed by altronate hydrolase: C7W88_18345.
(4) 2-Dehydro-3-deoxy-D-gluconate <=> 2-Dehydro-3-deoxy-6-phospho-D-gluconate. ATP + 2-Dehydro-3-deoxy-D-gluconate <=> ADP + 2-Dehydro-3-deoxy-6-phospho-D-gluconate (R01541, EC 2.7.1.45). Catalysed by 2-dehydro-3-deoxygluconokinase: C7W88_18365.
(5) 2-Dehydro-3-deoxy-6-phospho-D-gluconate <=> Pyruvate + D-Glyceraldehyde 3-phosphate. Reaction R05605 (C7W88_15220), as in step 4 of reaction sequence 2.

Reaction sequence 16 (genes listed for only part of it):
(1) Toluene <=> Benzyl alcohol. Reaction R02550.
(2) Benzyl alcohol <=> Benzaldehyde. Benzyl alcohol + NAD+ <=> Benzaldehyde + NADH + H+ (R01763, EC 1.1.1.90). Catalysed by aryl-alcohol dehydrogenase: C7W88_16030, C7W88_19295.
(3) Benzaldehyde <=> Benzoate. Benzaldehyde + NAD+ + H2O <=> Benzoate + NADH + H+ (R01419, EC 1.2.1.28). Catalysed by benzaldehyde dehydrogenase (NAD): C7W88_11055.

Further reactions:
  Acetyl-CoA <=> Malonyl-CoA. ATP + Acetyl-CoA + HCO3- <=> ADP + Orthophosphate + Malonyl-CoA (R00742, EC 6.4.1.2). Catalysed by acetyl-CoA carboxylase, biotin carboxylase subunit: accC (C7W88_13730); acetyl-CoA carboxylase carboxyl transferase subunit alpha: C7W88_12390; acetyl-CoA carboxylase carboxyl transferase subunit beta: C7W88_09090; acetyl-CoA carboxylase biotin carboxyl carrier protein: C7W88_12180, C7W88_13725.
  3-Hydroxypropionyl-CoA <=> Propenoyl-CoA. 3-Hydroxypropionyl-CoA <=> Propenoyl-CoA + H2O (R03045, EC 4.2.1.17). Catalysed by enoyl-CoA hydratase: C7W88_08530.
  2-Methylfumaryl-CoA <=> 3-Methylfumaryl-CoA (R09283, EC 5.4.1.3). Catalysed by 2-methylfumaryl-CoA isomerase: C7W88_08755.
  Crotonoyl-CoA <=> (S)-3-Hydroxybutanoyl-CoA. (S)-3-Hydroxybutanoyl-CoA <=> Crotonoyl-CoA + H2O (R03026, EC 4.2.1.17). Catalysed by enoyl-CoA hydratase: C7W88_08530.
  (S)-3-Hydroxybutanoyl-CoA <=> Acetoacetyl-CoA. (S)-3-Hydroxybutanoyl-CoA + NAD+ <=> Acetoacetyl-CoA + NADH + H+ (R01975, EC 1.1.1.35). Catalysed by 3-hydroxyacyl-CoA dehydrogenase: C7W88_08575.
  Isocitrate <=> Oxalosuccinate. Isocitrate + NADP+ <=> Oxalosuccinate + NADPH + H+ (R01899, EC 1.1.1.42). Catalysed by isocitrate dehydrogenase: C7W88_09005.
  Oxalosuccinate <=> 2-Oxoglutarate. Oxalosuccinate <=> 2-Oxoglutarate + CO2 (R00268, EC 1.1.1.42). Catalysed by isocitrate dehydrogenase: C7W88_09005.
  2-Oxoglutarate <=> L-Glutamate. L-Glutamate + NADP+ + H2O <=> 2-Oxoglutarate + Ammonia + NADPH + H+ (R00248, EC 1.4.1.13, 1.4.1.4). Catalysed by glutamate dehydrogenase (NADP+): C7W88_08965; glutamate synthase (NADPH) large chain: C7W88_03895; glutamate synthase (NADPH) small chain: gltD (C7W88_03890).
  5-Oxopentanoate <=> Glutarate. 5-Oxopentanoate + NAD+ + H2O <=> Glutarate + NADH + H+ (R02401, EC 1.2.1.20). Catalysed by succinate-semialdehyde dehydrogenase / glutarate-semialdehyde dehydrogenase: C7W88_08205, C7W88_20110.
  Glutarate <=> Glutaryl-CoA. Glutarate + Succinyl-CoA <=> Glutaryl-CoA + Succinate (R13035, EC 2.8.3.-). Catalysed by glutaryl-CoA transferase: C7W88_20585.
  Glutaryl-CoA <=> Crotonoyl-CoA. Glutaryl-CoA + Electron-transferring flavoprotein <=> Crotonoyl-CoA + Reduced electron-transferring flavoprotein + CO2 (R02488, EC 1.3.8.6). Catalysed by glutaryl-CoA dehydrogenase: C7W88_17780.
  Glycine <=> L-Serine. 5,10-Methylenetetrahydrofolate + Glycine + H2O <=> Tetrahydrofolate + L-Serine (R00945, EC 2.1.2.1). Catalysed by glycine hydroxymethyltransferase: glyA (C7W88_14170).
  Hydroxypyruvate <=> D-Glycerate. D-Glycerate + NAD+ <=> Hydroxypyruvate + NADH + H+ (R01388, EC 1.1.1.26, 1.1.1.81). Catalysed by glyoxylate reductase: C7W88_14520; glyoxylate/hydroxypyruvate reductase: C7W88_20040.
  2-Phospho-D-glycerate <=> Phosphoenolpyruvate. 2-Phospho-D-glycerate <=> Phosphoenolpyruvate + H2O (R00658, EC 4.2.1.11). Catalysed by enolase 1/2/3: C7W88_14085.
  Benzoate <=> (1R,6S)-1,6-Dihydroxycyclohexa-2,4-diene-1-carboxylate. Benzoate + NADH + H+ + Oxygen <=> (1R,6S)-1,6-Dihydroxycyclohexa-2,4-diene-1-carboxylate + NAD+ (R05621, EC 1.14.12.10). Catalysed by benzoate/toluate 1,2-dioxygenase subunit alpha: C7W88_11110.
  Toluate <=> cis-1,2-Dihydroxy-4-methylcyclohexa-3,5-diene-1-carboxylate. Toluate + Oxygen + NADH + H+ <=> cis-1,2-Dihydroxy-4-methylcyclohexa-3,5-diene-1-carboxylate + NAD+ (R05290, EC 1.14.12.-). Catalysed by benzoate/toluate 1,2-dioxygenase subunit alpha: C7W88_11110.
  o-Toluate <=> 1,2-Dihydroxy-6-methylcyclohexa-3,5-dienecarboxylate. o-Toluate + Oxygen + NADH + H+ <=> 1,2-Dihydroxy-6-methylcyclohexa-3,5-dienecarboxylate + NAD+ (R05428, EC 1.14.12.-). Catalysed by benzoate/toluate 1,2-dioxygenase subunit alpha: C7W88_11110.
  m-Methylbenzoate <=> 1,6-Dihydroxy-5-methylcyclohexa-2,4-dienecarboxylate. m-Methylbenzoate + NADH + Oxygen + H+ <=> 1,6-Dihydroxy-5-methylcyclohexa-2,4-dienecarboxylate + NAD+ (R05665, EC 1.14.12.-). Catalysed by benzoate/toluate 1,2-dioxygenase subunit alpha: C7W88_11110.
  Acetate <=> Acetyl-CoA. ATP + Acetate + CoA <=> AMP + Diphosphate + Acetyl-CoA (R00235, EC 6.2.1.1). Catalysed by acetyl-CoA synthetase: acs (C7W88_08115).
  10-Formyltetrahydrofolate <=> 5,10-Methenyltetrahydrofolate. 5,10-Methenyltetrahydrofolate + H2O <=> 10-Formyltetrahydrofolate + H+ (R01655, EC 3.5.4.9). Catalysed by methylenetetrahydrofolate dehydrogenase (NADP+) / methenyltetrahydrofolate cyclohydrolase: C7W88_04300, C7W88_21070.
  5,10-Methenyltetrahydrofolate <=> 5,10-Methylenetetrahydrofolate. 5,10-Methylenetetrahydrofolate + NADP+ <=> 5,10-Methenyltetrahydrofolate + NADPH (R01220, EC 1.5.1.5). Catalysed by methylenetetrahydrofolate dehydrogenase (NADP+) / methenyltetrahydrofolate cyclohydrolase: C7W88_04300, C7W88_21070.
  5,10-Methylenetetrahydrofolate <=> 5-Methyltetrahydrofolate. 5-Methyltetrahydrofolate + NAD+ <=> 5,10-Methylenetetrahydrofolate + NADH + H+ (R07168, EC 1.5.1.54). Catalysed by methylenetetrahydrofolate reductase (NADH): C7W88_07715, metF (C7W88_22355).
  Maleamate <=> Maleic acid. Maleic acid + Ammonia <=> Maleamate + H2O (R03540, EC 3.5.1.107). Catalysed by maleamate amidohydrolase: C7W88_19010, C7W88_19205.
  Maleic acid <=> Fumarate (R01087, EC 5.2.1.1). Catalysed by maleate isomerase: C7W88_19285.
  (2R)-3-Sulfolactate <=> 3-Sulfopyruvate. (2R)-3-Sulfolactate + NAD+ <=> 3-Sulfopyruvate + NADH + H+ (R07136, EC 1.1.1.37). Catalysed by malate dehydrogenase: mdh.
  L-Aspartate <=> 4-Phospho-L-aspartate. ATP + L-Aspartate <=> ADP + 4-Phospho-L-aspartate (R00480, EC 2.7.2.4). Catalysed by aspartate kinase: C7W88_06130.
  4-Phospho-L-aspartate <=> L-Aspartate 4-semialdehyde. L-Aspartate 4-semialdehyde + Orthophosphate + NADP+ <=> 4-Phospho-L-aspartate + NADPH + H+ (R02291, EC 1.2.1.11). Catalysed by aspartate-semialdehyde dehydrogenase: C7W88_10515.
  2-Hydroxy-5-carboxymethylmuconate semialdehyde <=> 5-Carboxymethyl-2-hydroxymuconate. 2-Hydroxy-5-carboxymethylmuconate semialdehyde + NAD+ + H2O <=> 5-Carboxymethyl-2-hydroxymuconate + NADH + H+ (R04418, EC 1.1.1.312). Catalysed by 2-hydroxy-4-carboxymuconate semialdehyde hemiacetal dehydrogenase: C7W88_02260.
  3-Oxopropanoate <=> Acetyl-CoA. 3-Oxopropanoate + CoA + NAD+ <=> Acetyl-CoA + CO2 + NADH + H+ (R00705, EC 1.2.1.18, 1.2.1.27). Catalysed by malonate-semialdehyde dehydrogenase (acetylating) / methylmalonate-semialdehyde dehydrogenase: mmsA (C7W88_08505).
  3-Oxopropanoate <=> Acetyl-CoA. 3-Oxopropanoate + CoA + NADP+ <=> Acetyl-CoA + CO2 + NADPH + H+ (R00706, EC 1.2.1.18). Catalysed by malonate-semialdehyde dehydrogenase (acetylating) / methylmalonate-semialdehyde dehydrogenase: mmsA.
  Oxaloacetate <=> Phosphoenolpyruvate. ATP + Oxaloacetate <=> ADP + Phosphoenolpyruvate + CO2 (R00341, EC 4.1.1.49). Catalysed by phosphoenolpyruvate carboxykinase (ATP): C7W88_07450.
  Benzoyl-CoA <=> Cyclohexa-1,5-diene-1-carbonyl-CoA. Benzoyl-CoA + Reduced ferredoxin + 2 ATP + 2 H2O <=> Cyclohexa-1,5-diene-1-carbonyl-CoA + Oxidized ferredoxin + 2 Orthophosphate + 2 ADP (R02451, EC 1.3.7.8). Catalysed by benzoyl-CoA reductase subunit B: C7W88_19650.
  3-(Methylthio)propanoyl-CoA <=> 3-(Methylthio)acryloyl-CoA. 3-(Methylthio)propanoyl-CoA + Acceptor <=> 3-(Methylthio)acryloyl-CoA + Reduced acceptor (R11130, EC 1.3.99.41). Catalysed by 3-(methylsulfanyl)propanoyl-CoA dehydrogenase: C7W88_05485, C7W88_13880.
  Anthranilate <=> Catechol. Anthranilate + Oxygen + NADH + H+ <=> Catechol + Ammonia + CO2 + NAD+ (R00823, EC 1.14.12.1). Catalysed by anthranilate 1,2-dioxygenase ferredoxin component: C7W88_18600.
  Anthranilate <=> Catechol. Anthranilate + Oxygen + NADPH + H+ <=> Catechol + Ammonia + CO2 + NADP+ (R00825, EC 1.14.12.1). Catalysed by anthranilate 1,2-dioxygenase ferredoxin component: C7W88_18600.
  Acetaldehyde <=> Acetate. Acetaldehyde + NAD+ + H2O <=> Acetate + NADH + H+ (R00710, EC 1.2.1.3). Catalysed by aldehyde dehydrogenase (NAD+): C7W88_02945, C7W88_09635, C7W88_15340, C7W88_20095.
  Acetate <=> Acetyl-CoA. ATP + Acetate + CoA <=> ADP + Acetyl-CoA + Orthophosphate (R00229, EC 6.2.1.13). Catalysed by acetate---CoA ligase (ADP-forming): C7W88_03185.
  Acetaldehyde <=> Acetate. Acetaldehyde + NADP+ + H2O <=> Acetate + NADPH + H+ (R00711, EC 1.2.1.-). Catalysed by aldehyde dehydrogenase: C7W88_19400.
  Glycolate <=> Glyoxylate. Glycolate + NADP+ <=> Glyoxylate + NADPH + H+ (R00465, EC 1.1.1.79). Catalysed by glyoxylate/hydroxypyruvate reductase: C7W88_20040.
  Glycolate <=> Glyoxylate. Glycolate + Oxygen <=> Glyoxylate + Hydrogen peroxide (R00475, EC 1.1.3.15). Catalysed by glycolate dehydrogenase FAD-linked subunit: C7W88_18950.
  Glycolate <=> Glyoxylate. Glycolate + Acceptor <=> Glyoxylate + Reduced acceptor (R00476, EC 1.1.99.14). Catalysed by glycolate dehydrogenase FAD-linked subunit: C7W88_18950.
  Glycolate <=> Glyoxylate. Glycolate + NAD+ <=> Glyoxylate + NADH + H+ (R00717, EC 1.1.1.26). Catalysed by glyoxylate reductase: C7W88_14520.
  Fumarate + Acetoacetate <=> 4-Fumarylacetoacetate. Acetoacetate + Fumarate <=> 4-Fumarylacetoacetate + H2O (R01364, EC 3.7.1.2). Catalysed by fumarylacetoacetate (FAA) hydrolase: C7W88_03190.
  (S)-Malate <=> Glyoxylate. (S)-Malate + CoA <=> Acetyl-CoA + H2O + Glyoxylate (R00472, EC 2.3.3.9). Catalysed by malate synthase: C7W88_02145.
  Pyruvate <=> Phosphoenolpyruvate. ATP + Pyruvate <=> ADP + Phosphoenolpyruvate (R00200, EC 2.7.1.40). Catalysed by pyruvate kinase: pyk (C7W88_06885).
  Pyruvate <=> Acetyl-CoA. Pyruvate + CoA + NAD+ <=> Acetyl-CoA + CO2 + NADH + H+ (R00209, EC 1.2.1.104). Catalysed by pyruvate dehydrogenase E1 component subunit alpha: pdhA (C7W88_12425); pyruvate dehydrogenase E1 component subunit beta: C7W88_12430; dihydrolipoyl dehydrogenase: lpdA (C7W88_10055), lpdA (C7W88_13285); pyruvate dehydrogenase E2 component (dihydrolipoyllysine-residue acetyltransferase): C7W88_13275, C7W88_19315.
  Succinate semialdehyde <=> Succinate. Succinate semialdehyde + NAD+ + H2O <=> Succinate + NADH + H+ (R00713, EC 1.2.1.16). Catalysed by succinate-semialdehyde dehydrogenase / glutarate-semialdehyde dehydrogenase: C7W88_08205, C7W88_20110.
  Succinate semialdehyde <=> Succinate. Succinate semialdehyde + NADP+ + H2O <=> Succinate + NADPH + H+ (R00714, EC 1.2.1.16, 1.2.1.79). Catalysed by succinate-semialdehyde dehydrogenase / glutarate-semialdehyde dehydrogenase: C7W88_08205, C7W88_20110.
  (S)-3-Hydroxybutanoyl-CoA <=> Acetoacetyl-CoA. (S)-3-Hydroxybutanoyl-CoA + NADP+ <=> Acetoacetyl-CoA + NADPH + H+ (R01976, EC 1.1.1.157). Catalysed by 3-hydroxybutyryl-CoA dehydrogenase: C7W88_06445.
  Adipyl-CoA <=> 5-Carboxy-2-pentenoyl-CoA. Adipyl-CoA + FAD <=> 5-Carboxy-2-pentenoyl-CoA + FADH2 (R06943, EC 1.3.99.-). Catalysed by acyl-CoA dehydrogenase: C7W88_08750.
  L-Glutamate <=> L-Glutamine. 2 L-Glutamate + NADP+ <=> L-Glutamine + 2-Oxoglutarate + NADPH + H+ (R00114, EC 1.4.1.13). Catalysed by glutamate synthase (NADPH) large chain: C7W88_03895; glutamate synthase (NADPH) small chain: gltD.
  L-Glutamate <=> 2-Oxoglutarate. L-Glutamate + NAD+ + H2O <=> 2-Oxoglutarate + Ammonia + NADH + H+ (R00243, EC 1.4.1.2). Catalysed by glutamate dehydrogenase: C7W88_05045.
  2-Oxoglutarate <=> Succinyl-CoA. 2-Oxoglutarate + CoA + NAD+ <=> Succinyl-CoA + CO2 + NADH + H+ (R08549, EC 1.2.1.105). Catalysed by 2-oxoglutarate dehydrogenase E1 component: sucA (C7W88_10065); dihydrolipoyl dehydrogenase: lpdA; 2-oxoglutarate dehydrogenase E2 component (dihydrolipoamide succinyltransferase): C7W88_10060.
  L-Glutamate <=> L-Glutamyl-tRNA(Glu). tRNA(Glu) + L-Glutamate + ATP <=> L-Glutamyl-tRNA(Glu) + Diphosphate + AMP (R05578, EC 6.1.1.17). Catalysed by glutamyl-tRNA synthetase: C7W88_13470.

The pathway described above: Microbial metabolism in diverse environments - Novosphingobium sp. THN1
KEGG pathway not01120
Class: Pathway map
